One subsystem of ecModel_batch (SysBioChalmers/EnzymeConstrained_humanModels), a genome-scale metabolic model of Homo sapiens: 9 reactions and 3 genes.

reaction | equation | compartment | EC | gene rule | PMID
3- (4-Hydroxyphenyl-)Lactate Formation | 4-hydroxyphenylpyruvate + H+ + NADH -> NAD+ + 4-hydroxyphenyllactate | mitochondria | 1.1.1.222, 1.1.1.237 | - | -
4-Hydroxycinnamate Formation | 4-hydroxyphenyllactate -> H2O + 4-coumarate | mitochondria | 4.2.1.- | - | -
P-Coumaroyl Coenzyme A Formation | ATP + CoA + 4-coumarate -> AMP + PPi + 4-coumaroyl-CoA | mitochondria | 6.2.1.12 | - | -
4-Hydroxybenzoyl Coenzyme A Formation | CoA + H2O + NAD+ + 4-coumaroyl-CoA -> acetyl-CoA + H+ + NADH + 4-hydroxybenzoyl-CoA | mitochondria | - | - | -
4-Hydroxybenzoate Formation | H2O + 4-hydroxybenzoyl-CoA -> 4-hydroxybenzoate + CoA + H+ | mitochondria | 3.1.2.23 | - | -
Ubiquinone Biosynthesis Monooxgenase Coq6 (No1) | 2-methoxy-6-(all-trans-decaprenyl)phenol [mitochondria] + O2 [mitochondria] + 1.7147e-05 prot_Q9Y2Z9 [extracellular] -> H2O [mitochondria] + 2-Decaprenyl-6-Methoxy-1,4-Benzoquinone [mitochondria] | several | - | COQ6 | -
Ubiquinone Biosynthesis Methyltransferase Coq5 | SAM + 2-Decaprenyl-6-Methoxy-1,4-Benzoquinone -> H+ + SAH + 2-Decaprenyl-6-Methoxy-3-Methyl-1,4-Benzoquinone | mitochondria | - | - | -
Ubiquinone Biosynthesis Coq7 (No1) | H+ [mitochondria] + NADPH [mitochondria] + O2 [mitochondria] + 2-Decaprenyl-6-Methoxy-3-Methyl-1,4-Benzoquinone [mitochondria] + 1.177e-05 prot_Q99807 [extracellular] -> H2O [mitochondria] + NADP+ [mitochondria] + 2-Decaprenyl-5-Hydroxy-6-Methoxy-3-Methyl-1,4-Benzoquinone [mitochondria] | several | - | COQ7 | -
Methyltransferase Coq3 (No1) | SAM [mitochondria] + 2-Decaprenyl-5-Hydroxy-6-Methoxy-3-Methyl-1,4-Benzoquinone [mitochondria] + 3.1566e-06 prot_Q9NZJ6 [extracellular] -> H+ [mitochondria] + SAH [mitochondria] + ubiquinone [mitochondria] | several | - | COQ3 | -

Subsystem: Ubiquinone synthesis